One subsystem of halo_keggmodel_30 (Halo-GEM), a genome-scale metabolic model of an organism that the file does not name: 7 reactions and 13 genes.

reaction | equation | compartment | EC | gene rule | PMID
L-glutamine amidohydrolase | H2O + L-Glutamine <=> Ammonia + L-Glutamate | system | 1.4.1.13, 1.4.7.1, 3.5.1.2, 3.5.1.38 | g3520 or g2283 or g2282 | -
L-glutamate:NAD+ oxidoreductase (deaminating) | H2O + NAD+ + L-Glutamate <=> NADH + Ammonia + 2-Oxoglutarate + H+ | system | 1.4.1.2, 1.4.1.3 | g2828 or g3092 | -
L-Glutamate:NADP+ oxidoreductase (deaminating) | H2O + NADP+ + L-Glutamate <=> NADPH + Ammonia + 2-Oxoglutarate + H+ | system | 1.4.1.3, 1.4.1.4, 1.4.1.13 | g2687 or g2828 or g0536 or g2686 or g2685 | -
glutamate racemase | L-Glutamate <=> D-Glutamate | system | 5.1.1.3 | g3090 | -
D-Glutamine amidohydrolase | H2O + D-Glutamine <=> Ammonia + D-Glutamate | system | 3.5.1.2, 3.5.1.35, 3.5.1.38 | g3520 | -
UDP-N-acetylmuramoyl-L-alanine:D-glutamate ligase(ADP-forming) | ATP + D-Glutamate + UDP-N-acetylmuramoyl-L-alanine <=> ADP + Orthophosphate + UDP-N-acetylmuramoyl-L-alanyl-D-glutamate | system | 6.3.2.9 | g0357 | -
UDP-N-acetylmuramate:L-alanine ligase (ADP-forming) | ATP + L-Alanine + UDP-N-acetylmuramate <=> ADP + Orthophosphate + UDP-N-acetylmuramoyl-L-alanine | system | 6.3.2.8 | g0354 or g3551 | -

Genes: g2828, g3092, g2687, g0536, g2686, g2685, g3520, g2283, g2282, g3090, g0357, g0354, g3551

Subsystem: D-Glutamine and D-glutamate metabolism